AGORA2 Acinetobacter calcoaceticus TG19585: Pyrimidine synthesis
Organism: Acinetobacter calcoaceticus TG19585
9 reactions and 18 genes.

- 2 ATP + L-glutamine + H2O + Bicarbonate => 2 ADP + Carbamoyl phosphate + L-glutamate + 2 H+ + phosphate in the cytosol. Carbamoyl-Phosphate Synthase (Glutamine-Hydrolysing) (EC 6.3.5.5), encoded by 1221293.3.248_1.peg or 1221293.3.249_4.peg.
- L-aspartate + Carbamoyl phosphate => N-Carbamoyl-L-aspartate + H+ + phosphate in the cytosol. aspartate carbamoyltransferase (EC 2.1.3.2), encoded by 1221293.3.2423_5.peg.
- (S)-dihydroorotate + H2O <=> N-Carbamoyl-L-aspartate + H+ in the cytosol. Dihydroorotase (EC 3.5.2.3), encoded by 1221293.3.1924_6.peg or 1221293.3.2422_6.peg.
- ATP + L-glutamine + H2O + UTP => ADP + CTP + L-glutamate + 2 H+ + phosphate in the cytosol. CTP Synthase (Glutamine) (EC 6.3.4.2), encoded by 1221293.3.1006_19.peg.
- (S)-dihydroorotate + Ubiquinone-8 => Orotate + Ubiquinol-8 in the cytosol. dihydoorotic acid dehydrogenase (quinone8) (EC 1.3.5.2), encoded by 1221293.3.612_7.peg.
- Orotate + 5-Phospho-alpha-D-ribose 1-diphosphate => Orotidine 5-phosphate + Diphosphate in the cytosol. Orotidine-5-phosphate pyrophosphate phosphoribosyltransferase (EC 2.4.2.10), encoded by 1221293.3.2197_13.peg.
- H+ + Orotidine 5-phosphate => CO2 + UMP in the cytosol. Orotidine-5-Phosphate Decarboxylase (EC 4.1.1.23), encoded by 1221293.3.3017_14.peg.
- (S)-dihydroorotate + Menaquinone 8 => Menaquinol 8 + Orotate in the cytosol. dihydroorotic acid (menaquinone-8) (EC 1.3.5.2), encoded by 1221293.3.612_7.peg.
- alpha-D-Ribose 5-phosphate + uracil <=> H2O + Pseudouridine 5-phosphate in the cytosol. yUMP synthetase (EC 4.2.1.70), encoded by (B789_RS0108045 and (B789_RS0107005 or B789_RS0102265)) or (B789_RS0110200 and unknown gene and B789_RS0107125 and B789_RS0110350 and (B789_RS0113385 or B789_RS0102340) and B789_RS0104065).